A KEGG organism pathway
Organism: Geobacillus sp. JS12 (Prokaryotes > Bacteria > Bacilli > Geobacillus)
Projected from a reference pathway through KEGG orthologs, so not all of it need apply to this organism.

## Reactions
* Malonyl-CoA + Acyl-carrier protein => Malonyl-[acyl-carrier protein]. Malonyl-CoA + Acyl-carrier protein <=> CoA + Malonyl-[acyl-carrier protein] (R01626, EC 2.3.1.39). Catalysed by [acyl-carrier-protein] S-malonyltransferase: A0V43_03085.
* Apo-[acyl-carrier protein] => Acyl-carrier protein. CoA + Apo-[acyl-carrier protein] <=> Adenosine 3',5'-bisphosphate + Acyl-carrier protein (R01625, EC 2.7.8.7). Catalysed by holo-[acyl-carrier protein] synthase: A0V43_16580.

## Other genes on the map
* A0V43_03095: acyl carrier protein [K02078]

The pathway described above: Mycolic acid biosynthesis - Geobacillus sp. JS12
KEGG pathway gej00074
Class: Metabolism > Lipid metabolism
